EMBL GEMs Bilophila wadsworthia ATCC 49260: Reactions with no subsystem
Organism: Bilophila wadsworthia ATCC 49260
13 reactions and 11 genes.

1. Alcohol dehydrogenase (propanol) (ALCD3), EC 1.1.1.202
   NAD+ + 1-Propanol <-> H+ + NADH + Propanal  (cytosol)
   Genes: WP_005027860.1 or WP_029434410.1

2. LL-diaminopimelate aminotransferase (DAPNH4T), EC 2.6.1.83
   LL-2,6-Diaminoheptanedioate + 2-Oxoglutarate -> L-Glutamate + H+ + H2O + 2,3,4,5-Tetrahydrodipicolinate  (cytosol)
   Genes: WP_029436961.1

3. Biomass reaction (Growth)
   0.000215957 10-Formyltetrahydrofolate + 0.497466 L-Alanine + 0.000215957 S-Adenosyl-L-methionine + 0.286451 L-Arginine + 0.233442 L-Asparagine + 0.233442 L-Aspartate + 52.4155 ATP + 0.00504062 Calcium + 0.00504062 Chloride + 0.000557809 CoA + 9.68419e-05 Co2+ + 0.129292 CTP + 0.000686609 Cu2+ + 0.0886878 L-Cysteine + 0.0253397 DATP + 0.0261638 DCTP + 0.0261638 DGTP + 0.0253397 DTTP + 0.000215957 FAD + 0.00650293 Fe2+ + 0.00756142 Fe3+ + 0.254849 L-Glutamine + 0.254849 L-Glutamate + 0.59329 Glycine + 0.208303 GTP + 47.0666 H2O + 0.0917461 L-Histidine + 0.281354 L-Isoleucine + 0.189029 Potassium + 0.436303 L-Leucine + 0.332324 L-Lysine + 0.148832 L-Methionine + 0.00840103 Magnesium + 0.000215957 5,10-Methylenetetrahydrofolate + 0.000669178 Mn2+ + 9.68419e-05 Menaquinol 8 + 0.00177318 NAD+ + 0.000432883 NADP+ + 0.179414 L-Phenylalanine + 0.214074 L-Proline + 0.000215957 Pyridoxal 5'-phosphate + 0.000215957 Riboflavin + 0.208977 L-Serine + 0.004201 Sulfate + 0.000215957 5,6,7,8-Tetrahydrofolate + 0.000215957 Thiamine diphosphate + 0.245675 L-Threonine + 0.0550478 L-Tryptophan + 0.133541 L-Tyrosine + 0.0968419 Undecaprenyl-diphospho-N-acetylmuramoyl-(N-acetylglucosamine)-L-ala-D-glu-meso-2,6-diaminopimeloyl-D-ala-D-ala + 0.139553 UTP + 0.409798 L-Valine + 0.000330231 Zinc -> 52.2462 ADP + 52.2462 H+ + 52.242 Phosphate + 0.749462 Diphosphate  (cytosol)

4. 3 hydroxyacyl CoA dehydratase  3 hydroxydodecanoyl CoA (ECOAH5_2)
   (S)-3-Hydroxydodecanoyl-CoA <-> H2O + Trans Dodec 2 enoyl CoA  (cytosol)

5. 3 hydroxyacyl CoA dehydrogenase  acetoacetyl CoA (HACD1_2)
   Acetoacetyl-CoA + H+ + NADH <-> NAD+ + S 3 Hydroxybutyryl CoA  (cytosol)
   Genes: WP_029434514.1

6. 3 hydroxyacyl CoA dehydratase  3 hydroxybutanoyl CoA (ECOAH1_2)
   S 3 Hydroxybutyryl CoA <-> Crotonoyl-CoA + H2O  (cytosol)

7. IMP cyclohydrolase (ICH), EC 3.5.4.10
   5-Formamido-1-(5-phospho-D-ribosyl)imidazole-4-carboxamide -> H2O + IMP  (cytosol)
   Genes: WP_005025214.1

8. Acetohydroxy acid isomeroreductase (KARA1i), EC 1.1.1.86
   (S)-2-Acetolactate + H+ + NADPH -> (R)-2,3-Dihydroxy-3-methylbutanoate + NADP+  (cytosol)
   Genes: ilvC

9. Methylmalonate semialdehyde dehydrogenase (MMSAD1_1)
   CoA + NAD+ + 2R 2 Methyl 3 oxopropanoate -> CO2 + NADH + Propanoyl-CoA  (cytosol)
   Genes: WP_029436288.1

10. SCYSSL (SCYSSL_1)
   2 Reduced glutathione + S-Sulfo-L-cysteine <-> L-Cysteine + Oxidized glutathione + H+ + Sulfite  (cytosol)

11. Oxygen Independent coproporphyrinogen-III oxidase (CPPPGOAN2_1)
   2 S-Adenosyl-L-methionine + Coproporphyrinogen III + 2 NADPH + 2 Ferredoxin (oxidized form 4:2) -> 2 CO2 + 2 5'-Deoxyadenosine + 2 H+ + 2 L-Methionine + 2 NADP+ + Protoporphyrinogen IX + 2 Ferredoxin (reduced form 4:2)  (cytosol)
   Genes: WP_029434702.1

12. Ferredoxin : nadp reductase (FRNDPR2r_1)
   H+ + NADH + 2 NADP+ + Ferredoxin (reduced form 4:2) -> NAD+ + 2 NADPH + Ferredoxin (oxidized form 4:2)  (cytosol)
   Genes: WP_016360833.1

13. Pyruvate synthase (POR_2)
   CoA + Pyruvate + Ferredoxin (oxidized form 4:2) <-> Acetyl-CoA + CO2 + H+ + Ferredoxin (reduced form 4:2)  (cytosol)
   Genes: WP_029434525.1 or WP_029434921.1

Genes: WP_005027860.1, WP_029434410.1, WP_029434702.1, WP_029436961.1, WP_016360833.1, WP_029434514.1, WP_005025214.1, ilvC, WP_029436288.1, WP_029434525.1, WP_029434921.1